Biosynthesis of nucleotide sugars - Geobacillus sp. Y4.1MC1
KEGG pathway gmc01250
Organism: Geobacillus sp. Y4.1MC1 (Prokaryotes > Bacteria > Bacilli > Geobacillus)
The steps and any description are KEGG's general ones. This genome's genes are matched to them by orthology.
Only part of this genome's gene assignments is listed here.
Class: Pathway map

UDP-MurNAc biosynthesis, Fru-6P => UDP-MurNAc (module M00995, complete in this genome)
1. D-Fructose 6-phosphate => D-Glucosamine 6-phosphate. L-Glutamine + D-Fructose 6-phosphate <=> L-Glutamate + D-Glucosamine 6-phosphate (R00768, EC 2.6.1.16). Catalysed by glutamine---fructose-6-phosphate transaminase (isomerizing): GY4MC1_0158.
2. D-Glucosamine 6-phosphate => alpha-D-Glucosamine 1-phosphate. alpha-D-Glucosamine 1-phosphate <=> D-Glucosamine 6-phosphate (R02060, EC 5.4.2.10). Catalysed by phosphoglucosamine mutase: GY4MC1_0157.
3. alpha-D-Glucosamine 1-phosphate => N-Acetyl-alpha-D-glucosamine 1-phosphate. Acetyl-CoA + alpha-D-Glucosamine 1-phosphate <=> CoA + N-Acetyl-alpha-D-glucosamine 1-phosphate (R05332, EC 2.3.1.157). Catalysed by bifunctional UDP-N-acetylglucosamine pyrophosphorylase / glucosamine-1-phosphate N-acetyltransferase: GY4MC1_0046.
4. N-Acetyl-alpha-D-glucosamine 1-phosphate => UDP-N-acetyl-alpha-D-glucosamine. UTP + N-Acetyl-alpha-D-glucosamine 1-phosphate <=> Diphosphate + UDP-N-acetyl-alpha-D-glucosamine (R00416, EC 2.7.7.23). Catalysed by bifunctional UDP-N-acetylglucosamine pyrophosphorylase / glucosamine-1-phosphate N-acetyltransferase: GY4MC1_0046.
5. UDP-N-acetyl-alpha-D-glucosamine => UDP-N-acetyl-3-(1-carboxyvinyl)-D-glucosamine. Phosphoenolpyruvate + UDP-N-acetyl-alpha-D-glucosamine <=> UDP-N-acetyl-3-(1-carboxyvinyl)-D-glucosamine + Orthophosphate (R00660, EC 2.5.1.7). Catalysed by UDP-N-acetylglucosamine 1-carboxyvinyltransferase: GY4MC1_3679, GY4MC1_3727.
6. UDP-N-acetyl-3-(1-carboxyvinyl)-D-glucosamine => UDP-N-acetylmuramate. UDP-N-acetylmuramate + NAD+ <=> UDP-N-acetyl-3-(1-carboxyvinyl)-D-glucosamine + NADH + H+ (R03191, EC 1.3.1.98). Catalysed by UDP-N-acetylmuramate dehydrogenase: GY4MC1_2776, GY4MC1_2947. Alternatively: UDP-N-acetylmuramate + NADP+ <=> UDP-N-acetyl-3-(1-carboxyvinyl)-D-glucosamine + NADPH + H+ (R03192, EC 1.3.1.98). Catalysed by UDP-N-acetylmuramate dehydrogenase: GY4MC1_2776, GY4MC1_2947.

UDP-Glc biosynthesis, Glc => UDP-Glc (module M00549, complete in this genome)
1. alpha-D-Glucose => alpha-D-Glucose 6-phosphate. ATP + alpha-D-Glucose <=> ADP + alpha-D-Glucose 6-phosphate (R01786, EC 2.7.1.2). Catalysed by glucokinase: GY4MC1_1122.
2. alpha-D-Glucose 6-phosphate => D-Glucose 1-phosphate. D-Glucose 1-phosphate <=> alpha-D-Glucose 6-phosphate (R00959, EC 5.4.2.2). Catalysed by phosphoglucomutase: GY4MC1_3235; phosphomannomutase / phosphoglucomutase: GY4MC1_1992.
3. D-Glucose 1-phosphate => UDP-glucose. UTP + D-Glucose 1-phosphate <=> Diphosphate + UDP-glucose (R00289, EC 2.7.7.9). Catalysed by UTP--glucose-1-phosphate uridylyltransferase: GY4MC1_3663.

GDP-Man biosynthesis, Fru-6P => GDP-Man (module M01000, complete in this genome)
1. D-Fructose 6-phosphate <=> D-Mannose 6-phosphate. D-Mannose 6-phosphate <=> D-Fructose 6-phosphate (R00772, EC 5.3.1.8). Catalysed by mannose-6-phosphate isomerase: GY4MC1_3803.
2. D-Mannose 6-phosphate <=> D-Mannose 1-phosphate (R01818, EC 5.4.2.8). Catalysed by phosphomannomutase / phosphoglucomutase: GY4MC1_1992.
3. D-Mannose 1-phosphate => GDP-mannose. GTP + D-Mannose 1-phosphate <=> Diphosphate + GDP-mannose (R00885, EC 2.7.7.13). Catalysed by mannose-1-phosphate guanylyltransferase: GY4MC1_1995.

UDP-Gal biosynthesis, Gal => UDP-Gal (module M00554, complete in this genome)
1. alpha-D-Galactose => alpha-D-Galactose 1-phosphate. ATP + alpha-D-Galactose <=> ADP + alpha-D-Galactose 1-phosphate (R01092, EC 2.7.1.6). Catalysed by galactokinase: GY4MC1_1410.
2. alpha-D-Galactose 1-phosphate => UDP-alpha-D-galactose. UDP-glucose + alpha-D-Galactose 1-phosphate <=> D-Glucose 1-phosphate + UDP-alpha-D-galactose (R00955, EC 2.7.7.12). Catalysed by UDPglucose--hexose-1-phosphate uridylyltransferase: GY4MC1_1412.

UDP-GlcA/GalA biosynthesis, UDP-Glc => UDP-GlcA => UDP-GalA (module M00999, complete in this genome)
1. UDP-glucose => UDP-glucuronate. UDP-glucose + H2O + 2 NAD+ <=> UDP-glucuronate + 2 NADH + 2 H+ (R00286, EC 1.1.1.22). Catalysed by UDPglucose 6-dehydrogenase: GY4MC1_1977, GY4MC1_3634.
2. UDP-glucuronate <=> UDP-D-galacturonate (R01385, EC 5.1.3.6). Catalysed by UDP-glucuronate 4-epimerase: GY4MC1_0888, GY4MC1_1976.

UDP-ManNAcA biosynthesis, UDP-GlcNAc => UDP-ManNAcA (module M01014, complete in this genome)
1. UDP-N-acetyl-alpha-D-glucosamine <=> UDP-N-acetyl-D-mannosamine (R00420, EC 5.1.3.14). Catalysed by UDP-N-acetylglucosamine 2-epimerase (non-hydrolysing): GY4MC1_0267.
2. UDP-N-acetyl-D-mannosamine => UDP-N-acetyl-D-mannosaminouronate. UDP-N-acetyl-D-mannosamine + 2 NAD+ + H2O <=> UDP-N-acetyl-D-mannosaminouronate + 2 NADH + 2 H+ (R03317, EC 1.1.1.336). Catalysed by UDP-N-acetyl-D-mannosaminuronic acid dehydrogenase: GY4MC1_0269.

Further reactions
  UDP-N-acetyl-alpha-D-glucosamine => UDP-2-acetamido-2,6-dideoxy-beta-L-arabino-hexos-4-ulose. UDP-N-acetyl-alpha-D-glucosamine <=> UDP-2-acetamido-2,6-dideoxy-beta-L-arabino-hexos-4-ulose + H2O (R09697, EC 4.2.1.115). Catalysed by UDP-N-acetylglucosamine 4,6-dehydratase: GY4MC1_0346.
  UDP-2,4-bis(acetamido)-2,4,6-trideoxy-beta-L-altropyranose => 2,4-Bis(acetamido)-2,4,6-trideoxy-beta-L-altropyranose. UDP-2,4-bis(acetamido)-2,4,6-trideoxy-beta-L-altropyranose + H2O <=> 2,4-Bis(acetamido)-2,4,6-trideoxy-beta-L-altropyranose + UDP (R09834, EC 3.6.1.57). Catalysed by UDP-2,4-diacetamido-2,4,6-trideoxy-beta-L-altropyranose hydrolase: GY4MC1_0356.
  UDP-2-acetamido-3-amino-2,3-dideoxy-alpha-D-glucuronate => UDP-2,3-diacetamido-2,3-dideoxy-alpha-D-glucuronate. Acetyl-CoA + UDP-2-acetamido-3-amino-2,3-dideoxy-alpha-D-glucuronate <=> CoA + UDP-2,3-diacetamido-2,3-dideoxy-alpha-D-glucuronate (R10100, EC 2.3.1.201). Catalysed by UDP-2-acetamido-3-amino-2,3-dideoxy-glucuronate N-acetyltransferase: GY4MC1_0349.
  GDP-4-dehydro-6-deoxy-D-mannose => GDP-4-amino-4,6-dideoxy-alpha-D-mannose. GDP-4-amino-4,6-dideoxy-alpha-D-mannose + 2-Oxoglutarate <=> GDP-4-dehydro-6-deoxy-D-mannose + L-Glutamate (R10460, EC 2.6.1.102). Catalysed by perosamine synthetase: GY4MC1_0358.
  UDP-glucose <=> UDP-alpha-D-galactose (R00291, EC 5.1.3.2). Catalysed by UDP-glucose 4-epimerase: GY4MC1_1411.
  D-Glucose 1-phosphate => ADP-glucose. ATP + D-Glucose 1-phosphate <=> Diphosphate + ADP-glucose (R00948, EC 2.7.7.27). Catalysed by glucose-1-phosphate adenylyltransferase: GY4MC1_0710, GY4MC1_0711.
  alpha-D-Glucose 6-phosphate <=> D-Fructose 6-phosphate (R13199, EC 5.3.1.9). Catalysed by glucose-6-phosphate isomerase: GY4MC1_0562, GY4MC1_3102.
  D-Fructose => D-Fructose 6-phosphate. ATP + D-Fructose <=> ADP + D-Fructose 6-phosphate (R00760, EC 2.7.1.4). Catalysed by fructokinase: GY4MC1_0249.

Modules complete in this genome
  UDP-Glc biosynthesis, Glc => UDP-Glc (M00549)
  UDP-Gal biosynthesis, Gal => UDP-Gal (M00554)
  UDP-GlcNAc biosynthesis, prokaryotes, Fru-6P => UDP-GlcNAc (M00909)
  UDP-MurNAc biosynthesis, Fru-6P => UDP-MurNAc (M00995)
  UDP-GlcA/GalA biosynthesis, UDP-Glc => UDP-GlcA => UDP-GalA (M00999)
  UDP-ManNAcA biosynthesis, UDP-GlcNAc => UDP-ManNAcA (M01014)
  GDP-Man biosynthesis, Fru-6P => GDP-Man (M01000)
